Caulo_base (Unsaif/metabolic_modelling_advancements): Alternate Carbon Metabolism
Organism: an organism or community that the file does not name
84 reactions and 70 genes.
The model file names no subsystems; reactions are grouped by the subsystem or pathway that their identifiers have in BiGG, VMH, KEGG or MetaCyc, so a group may be only a fragment of its pathway.

1. 2-dehydro-D-gluconate reductase (NADH)
   H+ + Nicotinamide adenine dinucleotide - reduced + 2-Dehydro-D-gluconate => D-Gluconate + Nicotinamide adenine dinucleotide  (cytosol)
   Genes: YP_002517603.1

2. 5-dehydro-D-gluconate reductase, EC 1.1.1.69
   5-Dehydro-D-gluconate + H+ + Nicotinamide adenine dinucleotide phosphate - reduced <=> D-Gluconate + Nicotinamide adenine dinucleotide phosphate  (cytosol)
   Genes: YP_002515637.1 or YP_002517015.1

3. 2-dehydro-D-gluconate reductase (NADPH), EC 1.1.1.215
   H+ + Nicotinamide adenine dinucleotide phosphate - reduced + 2-Dehydro-D-gluconate => D-Gluconate + Nicotinamide adenine dinucleotide phosphate  (cytosol)
   Genes: YP_002517603.1

4. 3-hydroxycinnamate hydroxylase, EC 1.14.13.127
   3-hydroxycinnamic acid + H+ + Nicotinamide adenine dinucleotide - reduced + O2 => 2,3-dihydroxicinnamic acid + H2O + Nicotinamide adenine dinucleotide  (cytosol)

5. 2,3-dihydroxycinnamate 1,2-dioxygenase, EC 1.13.11.16
   2,3-dihydroxicinnamic acid + O2 => H+ + 2-hydroxy-6-ketononatrienedioate  (cytosol)

6. 2-hydroxy-6-ketononotrienedioate hydrolase, EC 3.7.1.14
   H2O + 2-hydroxy-6-ketononatrienedioate => Fumarate + H+ + 2-Oxopent-4-enoate  (cytosol)
   Genes: YP_002519214.1

7. 2-oxopent-4-enoate hydratase, EC 4.2.1.80
   H2O + 2-Oxopent-4-enoate => 4-Hydroxy-2-oxopentanoate  (cytosol)
   Genes: YP_002516950.1

8. 4-hydroxy-2-oxopentanoate aldolase, EC 4.1.3.39
   4-Hydroxy-2-oxopentanoate => Acetaldehyde + Pyruvate  (cytosol)

9. Aldehyde dehydrogenase (acetaldehyde, NAD), EC 1.2.1.5
   Acetaldehyde + H2O + Nicotinamide adenine dinucleotide => Acetate + 2 H+ + Nicotinamide adenine dinucleotide - reduced  (cytosol)
   Genes: YP_002516238.1 or YP_002516647.1 or YP_002518616.1 or YP_002519068.1

10. Aldehyde dehydrogenase (acetaldehyde, NADP), EC 1.2.1.5
   Acetaldehyde + H2O + Nicotinamide adenine dinucleotide phosphate => Acetate + 2 H+ + Nicotinamide adenine dinucleotide phosphate - reduced  (cytosol)
   Genes: YP_002519068.1

11. 2-dehydro-3-deoxy-6-phosphogalactonate aldolase, EC 4.1.2.55
   2-Dehydro-3-deoxy-D-galactonate 6-phosphate <=> Glyceraldehyde 3-phosphate + Pyruvate  (cytosol)
   Genes: YP_002516198.1

12. Methylisocitrate lyase, EC 4.1.3.30
   Methylisocitrate <=> Pyruvate + Succinate  (cytosol)
   Genes: YP_002517353.1

13. Propanoyl-CoA: succinate CoA-transferase, EC 2.8.3.1
   Propanoyl-CoA + Succinate => Propionate (n-C3:0) + Succinyl-CoA  (cytosol)
   Genes: YP_002519213.1

14. Acetate-CoA ligase (ADP-forming), EC 6.2.1.13
   ATP + Coenzyme A + Propionate (n-C3:0) => ADP + Phosphate + Propanoyl-CoA  (cytosol)
   Genes: YP_002519069.1

15. 2-methylcitrate synthase, EC 2.3.3.5
   H2O + Oxaloacetate + Propanoyl-CoA => 2-Methylcitrate + Coenzyme A + H+  (cytosol)

16. 2-methylcitrate dehydratase, EC 4.2.1.79
   2-Methylcitrate => Cis-2-Methylaconitate + H2O  (cytosol)

17. 2-methylisocitrate dehydratase, EC 4.2.1.99
   Cis-2-Methylaconitate + H2O <=> Methylisocitrate  (cytosol)
   Genes: YP_002519154.1

18. Methylmalonyl-CoA mutase
   Succinyl-CoA => (S)-Methylmalonyl-CoA  (cytosol)
   Genes: YP_002518550.1

19. Methylmalonyl-CoA decarboxylase, EC 4.1.1.9
   H+ + (S)-Methylmalonyl-CoA => CO2 + Propanoyl-CoA  (cytosol)

20. Methylmalonyl-CoA epimerase, EC 5.1.99.1
   (R)-Methylmalonyl-CoA <=> (S)-Methylmalonyl-CoA  (cytosol)
   Genes: YP_002517290.1 or YP_002517384.1

21. Methylmalonyl-CoA mutase, EC 5.4.99.2
   Succinyl-CoA => (R)-Methylmalonyl-CoA  (cytosol)
   Genes: YP_002518550.1 or (YP_002517831.3 and YP_002517832.1)

22. Arabinose-5-phosphate isomerase, EC 5.3.1.13
   D-Ribulose 5-phosphate <=> D-Arabinose 5-phosphate  (cytosol)
   Genes: YP_002517719.1

23. N-acetylmuramate 6-phosphate hydrolase, EC 4.2.1.126
   N-acetylmuramate 6-phosphate + H2O => N-Acetyl-D-glucosamine 6-phosphate + D-Lactate  (cytosol)

24. N-acetylglucosamine-6-phosphate deacetylase, EC 3.5.1.25
   N-Acetyl-D-glucosamine 6-phosphate + H2O => Acetate + D-Glucosamine 6-phosphate  (cytosol)
   Genes: YP_002515827.1

25. Adenosine hydrolase, EC 3.2.2.8
   Adenosine + H2O => Adenine + D-Ribose  (cytosol)
   Genes: YP_002518071.1

26. Ribokinase, EC 2.7.1.15
   ATP + D-Ribose => ADP + H+ + Alpha-D-Ribose 5-phosphate  (cytosol)
   Genes: YP_002516374.1 or YP_002519222.2

27. Alcohol dehydrogenase (glycerol), EC 1.1.1.72
   D-Glyceraldehyde + H+ + Nicotinamide adenine dinucleotide - reduced <=> Glycerol + Nicotinamide adenine dinucleotide  (cytosol)
   Genes: YP_002517974.1

28. Glycerol kinase, EC 2.7.1.30
   ATP + Glycerol => ADP + Glycerol 3-phosphate + H+  (cytosol)
   Genes: YP_002516654.1

29. Glycerol-3-phosphate dehydrogenase (NADP), EC 1.1.1.94
   Glycerol 3-phosphate + Nicotinamide adenine dinucleotide phosphate <=> Dihydroxyacetone phosphate + H+ + Nicotinamide adenine dinucleotide phosphate - reduced  (cytosol)
   Genes: YP_002515443.1

30. Aldehyde dehydrogenase (propanal, NADP)
   H2O + Nicotinamide adenine dinucleotide phosphate + Propanal => 2 H+ + Nicotinamide adenine dinucleotide phosphate - reduced + Propionate (n-C3:0)  (cytosol)
   Genes: YP_002519068.1

31. Allantoate amidohydrolase, EC 3.5.3.9
   Allantoate + 2 H+ + 2 H2O => CO2 + 2 Ammonium + (-)-Ureidoglycolate  (cytosol)
   Genes: YP_002518059.1

32. Altronate hydrolase, EC 4.2.1.7
   D-Altronate => 2-Dehydro-3-deoxy-D-gluconate + H2O  (cytosol)
   Genes: YP_002516928.1

33. 2-dehydro-3-deoxygluconokinase, EC 2.7.1.45
   2-Dehydro-3-deoxy-D-gluconate + ATP => 2-Dehydro-3-deoxy-D-gluconate 6-phosphate + ADP + H+  (cytosol)
   Genes: YP_002516483.1 or YP_002516936.1

34. L-fucose isomerase, EC 5.3.1.3
   D Arabinose <=> D-Ribulose  (cytosol)
   Genes: YP_002515387.1

35. 3,5-cyclic-nucleotide phosphodiesterase
   H2O + Cyclic diguanosine monophosphate => H+ + 5-Phosphoguanylyl(3->5)guanosine  (cytosol)
   Genes: YP_002516168.1 or YP_002516513.2 or YP_002517190.1 or YP_002518503.1 or YP_002518564.1

36. Cytidine hydrolase, EC 3.2.2.8
   Cytidine + H2O => Cytosine + D-Ribose  (cytosol)
   Genes: YP_002517378.1 or YP_002518071.1

37. D(-)-tartrate dehydratase, EC 4.2.1.81
   D-tartrate => H2O + Oxaloacetate  (cytosol)
   Genes: YP_002518633.1

38. Formyl-CoA Transferase, EC 2.8.3.16
   Formyl-CoA + Oxalate <=> Formate + Oxalyl-CoA  (cytosol)
   Genes: YP_002517783.1 or YP_002519050.2

39. Galactonate dehydratase, EC 4.2.1.6
   D-Galactonate => 2-Dehydro-3-deoxy-D-galactonate + H2O  (cytosol)
   Genes: YP_002515939.1 or YP_002516198.1

40. 2-dehydro-3-deoxygalactonokinase, EC 2.7.1.58
   2-Dehydro-3-deoxy-D-galactonate + ATP => 2-Dehydro-3-deoxy-D-galactonate 6-phosphate + ADP + H+  (cytosol)
   Genes: YP_002516199.1

41. A-galactosidase (melibiose), EC 3.2.1.22
   H2O + Melibiose => D-Galactose + D-Glucose  (cytosol)
   Genes: YP_002516204.1

42. Galactokinase, EC 2.7.1.6
   ATP + D-Galactose <=> ADP + Alpha-D-Galactose 1-phosphate + H+  (cytosol)

43. UDPglucose--hexose-1-phosphate uridylyltransferase, EC 2.7.7.12
   Alpha-D-Galactose 1-phosphate + UDPglucose <=> D-Glucose 1-phosphate + UDPgalactose  (cytosol)

44. Phosphoglucomutase, EC 5.4.2.5
   D-Glucose 1-phosphate <=> D-Glucose 6-phosphate  (cytosol)
   Genes: YP_002515458.1 or YP_002517554.1

45. UDPglucose 4-epimerase, EC 5.1.3.2
   UDPglucose <=> UDPgalactose  (cytosol)
   Genes: YP_002517839.1 or YP_002518366.1

46. Glucuronate isomerase (D-glucuronate), EC 5.3.1.12
   D-Glucuronate <=> D-Fructuronate  (cytosol)
   Genes: YP_002516930.1

47. Mannonate oxidoreductase, EC 1.1.1.57
   D-Mannonate + Nicotinamide adenine dinucleotide <=> D-Fructuronate + H+ + Nicotinamide adenine dinucleotide - reduced  (cytosol)
   Genes: YP_002516927.1

48. Glucuronate isomerase (D-galacturonate), EC 5.3.1.12
   D-Galacturonate <=> D-Tagaturonate  (cytosol)
   Genes: YP_002516930.1

49. Tagaturonate reductase, EC 1.1.1.58
   D-Altronate + Nicotinamide adenine dinucleotide <=> H+ + Nicotinamide adenine dinucleotide - reduced + D-Tagaturonate  (cytosol)

50. Hydroxypyruvate reductase (NADH), EC 1.1.1.81
   H+ + Hydroxypyruvate + Nicotinamide adenine dinucleotide - reduced => (R)-Glycerate + Nicotinamide adenine dinucleotide  (cytosol)
   Genes: YP_002517603.1 or YP_002518694.1 or YP_002519211.2

51. Hydroxypyruvate reductase (NADPH), EC 1.1.1.81
   H+ + Hydroxypyruvate + Nicotinamide adenine dinucleotide phosphate - reduced => (R)-Glycerate + Nicotinamide adenine dinucleotide phosphate  (cytosol)
   Genes: YP_002517603.1

52. Ketoinositol reductase
   Myo-Inositol + Nicotinamide adenine dinucleotide phosphate <=> H+ + Nicotinamide adenine dinucleotide phosphate - reduced + 2-Inosose  (cytosol)
   Genes: YP_002516727.1

53. B-galactosidase, EC 3.2.1.23
   H2O + Lactose => D-Galactose + D-Glucose  (cytosol)
   Genes: YP_002516535.1

54. B-galactosidase, EC 3.2.1.23
   H2O + Lactose => D-Galactose + D-Glucose  (periplasm)
   Genes: YP_002516535.1 or YP_002517205.2

55. Lactaldehyde dehydrogenase, EC 1.2.1.22
   H2O + L-Lactaldehyde + Nicotinamide adenine dinucleotide => 2 H+ + L-Lactate + Nicotinamide adenine dinucleotide - reduced  (cytosol)
   Genes: YP_002517974.1 or YP_002519068.1

56. Lacaldehyde reductase (S-propane-1,2-diol forming), EC 1.1.1.77
   H+ + L-Lactaldehyde + Nicotinamide adenine dinucleotide - reduced <=> (S)-Propane-1,2-diol + Nicotinamide adenine dinucleotide  (cytosol)

57. Malate decarboxylating oxidoreductase (decarboxylating), EC 1.1.1.83
   D-Malate + Nicotinamide adenine dinucleotide => CO2 + Nicotinamide adenine dinucleotide - reduced + Pyruvate  (cytosol)

58. Maltodextrin glucosidase (maltoheptaose), EC 3.2.1.20
   H2O + Maltoheptaose => D-Glucose + Maltohexaose  (cytosol)
   Genes: YP_002516204.1 or YP_002517741.1

59. Maltodextrin glucosidase (maltohexaose), EC 3.2.1.20
   H2O + Maltohexaose => D-Glucose + Maltopentaose  (cytosol)
   Genes: YP_002516204.1 or YP_002517741.1

60. Maltodextrin glucosidase (maltopentaose), EC 3.2.1.74
   H2O + Maltopentaose => D-Glucose + Maltotetraose  (cytosol)
   Genes: YP_002516204.1 or YP_002517741.1

61. Maltodextrin glucosidase (maltotetraose)
   H2O + Maltotetraose => D-Glucose + Maltotriose  (cytosol)
   Genes: YP_002516204.1 or YP_002517741.1

62. Maltodextrin glucosidase (maltotriose), EC 3.2.1.20
   H2O + Maltotriose => D-Glucose + Maltose  (cytosol)
   Genes: YP_002516204.1 or YP_002517741.1

63. Maltose trehalose isomerase, EC 5.4.99.16
   Trehalose <=> Maltose  (cytosol)
   Genes: YP_002516566.2

64. D-mannonate hydrolyase, EC 4.2.1.8
   D-Mannonate => 2-Dehydro-3-deoxy-D-gluconate + H2O  (cytosol)

65. Phenylacetate-CoA ligase, EC 6.2.1.30
   ATP + Coenzyme A + Phenylacetic acid => AMP + Phenylacetyl-CoA + Diphosphate  (cytosol)

66. Ring 1,2-phenylacetyl-CoA epoxidase (NADPH)
   H+ + Nicotinamide adenine dinucleotide phosphate - reduced + O2 + Phenylacetyl-CoA => H2O + Nicotinamide adenine dinucleotide phosphate + Ring 1,2-epoxyphenylacetyl-CoA  (cytosol)

67. Ring 1,2-epoxyphenylacetyl-CoA isomerase (oxepin-CoA forming)
   Ring 1,2-epoxyphenylacetyl-CoA <=> 2-oxepin-2(3H)-ylideneacetyl-CoA  (cytosol)
   Genes: YP_002515776.1

68. Oxepin-CoA hydrolase/ 3-oxo-5,6-dehydrosuberyl-CoA semialdehyde dehydrogenase (NADP+)
   2-oxepin-2(3H)-ylideneacetyl-CoA + 2 H2O + Nicotinamide adenine dinucleotide phosphate => 3-oxo-5,6-dehydrosuberyl-CoA + 2 H+ + Nicotinamide adenine dinucleotide phosphate - reduced  (cytosol)
   Genes: YP_002516114.2

69. 3-oxo-5,6-dehydrosuberyl-CoA thiolase, EC 2.3.1.223
   3-oxo-5,6-dehydrosuberyl-CoA + Coenzyme A => 2,3-dehydroadipyl-CoA + Acetyl-CoA  (cytosol)
   Genes: YP_002515776.1 and YP_002517863.1

70. 2,3-dehydroadipyl-CoA hydratase, EC 4.2.1.17
   2,3-dehydroadipyl-CoA + H2O <=> (3S)-3-Hydroxyadipyl-CoA  (cytosol)
   Genes: YP_002517264.1 or YP_002518665.1

71. 3-hydroxyadipyl-CoA dehydrogenase (NAD+), EC 1.1.1.35
   (3S)-3-Hydroxyadipyl-CoA + Nicotinamide adenine dinucleotide <=> H+ + Nicotinamide adenine dinucleotide - reduced + 3-Oxoadipyl-CoA  (cytosol)

72. Phosphoglycolate phosphatase, EC 3.1.3.18
   2-Phosphoglycolate + H2O => Glycolate + Phosphate  (cytosol)
   Genes: YP_002517088.2 or YP_002517554.1 or YP_002517763.1

73. Glycolate oxidase
   2-Demethylmenaquinone 8 + Glycolate => 2-Demethylmenaquinol 8 + Glyoxylate  (cytosol)

74. Phosphomannomutase, EC 5.4.2.8
   D-Mannose 1-phosphate <=> D-Mannose 6-phosphate  (cytosol)
   Genes: YP_002517720.1

75. Sucrose hydrolyzing enzyme, EC 3.2.1.48
   H2O + Sucrose => D-Fructose + D-Glucose  (cytosol)
   Genes: YP_002517741.1

76. Hexokinase (D-fructose:ATP), EC 2.7.1.4
   ATP + D-Fructose => ADP + D-Fructose 6-phosphate + H+  (cytosol)
   Genes: YP_002516565.1 or YP_002517922.1

77. Trehalose-6-phosphate hydrolase, EC 3.2.1.93
   H2O + Alpha,alpha'-Trehalose 6-phosphate => D-Glucose 6-phosphate + D-Glucose  (cytosol)
   Genes: YP_002517741.1

78. Uridine hydrolase, EC 3.2.2.3
   H2O + Uridine => D-Ribose + Uracil  (cytosol)
   Genes: YP_002517378.1 or YP_002518071.1

79. Xylose isomerase, EC 5.3.1.5
   D-Xylose <=> D-Xylulose  (cytosol)

80. Xylulokinase, EC 2.7.1.17
   ATP + D-Xylulose => ADP + H+ + D-Xylulose 5-phosphate  (cytosol)

81. Gamma-glutamyl-gamma aminobutyric acid dehydrogenase, EC 1.2.1.-
   Gamma-glutamyl-gamma-butyraldehyde + H2O + Nicotinamide adenine dinucleotide phosphate <=> Gamma-glutamyl-gamma aminobutyric acid + 2 H+ + Nicotinamide adenine dinucleotide phosphate - reduced  (cytosol)

82. Gamma-glutamyl-gamma-aminobutyric acid hydrolase, EC 3.5.1.94
   Gamma-glutamyl-gamma aminobutyric acid + H2O => 4-Aminobutanoate + L-Glutamate  (cytosol)
   Genes: YP_002518607.1

83. Gamma glutamyl putrescine synthase, EC 6.3.1.11
   ATP + L-Glutamate + Putrescine => ADP + Gamma-glutamyl-putrescine + H+ + Phosphate  (cytosol)
   Genes: YP_002518613.1

84. Gamma glutamyl putrescine oxidase
   Gamma-glutamyl-putrescine + H2O + O2 => Gamma-glutamyl-gamma-butyraldehyde + Hydrogen peroxide + Ammonium  (cytosol)
   Genes: YP_002518602.1

Genes: YP_002517603.1, YP_002515637.1, YP_002517015.1, YP_002517719.1, YP_002519069.1, YP_002518071.1, YP_002515827.1, YP_002517974.1, YP_002516238.1, YP_002516647.1, YP_002518616.1, YP_002519068.1, YP_002518059.1, YP_002516928.1, YP_002515387.1, YP_002516168.1, YP_002516513.2, YP_002517190.1, YP_002518503.1, YP_002518564.1, YP_002517378.1, YP_002516199.1, YP_002516483.1, YP_002516936.1, YP_002516198.1, YP_002517264.1, YP_002518665.1, YP_002518633.1, YP_002517783.1, YP_002519050.2, YP_002515443.1, YP_002515939.1, YP_002516204.1, YP_002518607.1, YP_002518602.1, YP_002518613.1, YP_002516654.1, YP_002516930.1, YP_002516565.1, YP_002517922.1, YP_002519214.1, YP_002518694.1, YP_002519211.2, YP_002516727.1, YP_002516535.1, YP_002517205.2, YP_002516927.1, YP_002517353.1, YP_002519154.1, YP_002517741.1, YP_002517290.1, YP_002517384.1, YP_002518550.1, YP_002517831.3, YP_002517832.1, YP_002516566.2, YP_002516950.1, YP_002516114.2, YP_002515776.1, YP_002517863.1, YP_002517088.2, YP_002517554.1, YP_002517763.1, YP_002515458.1, YP_002517720.1, YP_002519213.1, YP_002516374.1, YP_002519222.2, YP_002517839.1, YP_002518366.1